Thiamine metabolism in Acinetobacter sp. N54.MGS-139
Subsystem of 1637509.0 (lanl/friendlyNets), a genome-scale metabolic model of Acinetobacter sp. N54.MGS-139. It holds 10 reactions and 8 genes.
The model file names no subsystems; reactions are grouped by the subsystem or pathway that their identifiers have in BiGG, VMH, KEGG or MetaCyc, so a group may be only a fragment of its pathway.

1. Thiamin hydrolase, EC 3.5.99.2
   H2O + Thiamin → 4-Methyl-5--2-hydroxyethyl-thiazole + H+ + Toxopyrimidine  (cytosol)
   Genes: WP_017481791.1

2. ATP:4-amino-5-hydroxymethyl-2-methylpyrimidine 5-phosphotransferase, EC 2.7.1.49
   Toxopyrimidine + ATP → 4-Amino-5-phosphomethyl-2-methylpyrimidine + ADP + H+  (cytosol)
   Genes: WP_005075247.1

3. ATP:4-amino-2-methyl-5-phosphomethylpyrimidine phosphotransferase, EC 2.7.4.7
   ATP + H+ + 4-Amino-5-phosphomethyl-2-methylpyrimidine → ADP + 4-Amino-2-methyl-5-diphosphomethylpyrimidine  (cytosol)
   Genes: WP_005075247.1

4. 2-methyl-4-amino-5-hydroxymethylpyrimidine-diphosphate:4-methyl-5-(2-phosphoethyl)-thiazole 2-methyl-4-aminopyridine-5-methenyltransferase, EC 2.5.1.3
   4-Methyl-5--2-phosphoethyl-thiazole + 4-Amino-2-methyl-5-diphosphomethylpyrimidine → Thiamine phosphate + PPi  (cytosol)
   Genes: WP_017480605.1

5. ATP:thiamin-phosphate phosphotransferase, EC 2.7.4.16
   ATP + H+ + Thiamine phosphate → ADP + TPP  (cytosol)
   Genes: WP_017398991.1

6. thiamine-phosphate diphosphorylase, EC 2.5.1.3
   2-(2-Carboxy-4-methylthiazol-5-yl)ethyl phosphate + 2 H+ + 4-Amino-2-methyl-5-diphosphomethylpyrimidine → CO2 + PPi + Thiamine phosphate  (cytosol)
   Genes: WP_017480605.1

7. thiC (gene name), EC 4.1.99.17
   S-Adenosyl-L-methionine + AIR ⇌ CO + Formate + L-Methionine + H+ + 4-Amino-5-phosphomethyl-2-methylpyrimidine + 5'-Deoxyadenosine  (cytosol)
   Genes: WP_002121180.1

8. ATP:4-methyl-5-(2-hydroxyethyl)-thiazole 2-phosphotransferase, EC 2.7.1.50
   ATP + 4-Methyl-5--2-hydroxyethyl-thiazole → ADP + H+ + 4-Methyl-5--2-phosphoethyl-thiazole  (cytosol)
   Genes: WP_017480885.1

9. 1-Deoxy-D-xylulose-5-phosphate pyruvate-lyase (carboxylating), EC 2.2.1.7
   Pyruvate + H+ + Glyceraldehyde3-phosphate → CO2 + 1-deoxy-D-xylulose5-phosphate  (cytosol)
   Genes: WP_002117085.1

10. glycine oxidase, EC 1.4.3.19
   O2 + Glycine → Iminoglycine + H2O2  (cytosol)
   Genes: WP_005803113.1